Organism: Homo sapiens
Category: Metabolic

## Summary
A triglyceride (TG, triacylglycerol, TAG, or triacylglyceride) is an ester derived from glycerol and three fatty acids. Triglycerides are the main constituents of body fat in humans and other animals, as well as vegetable fat. They are also present in the blood to enable the bidirectional transference of adipose fat and blood glucose from the liver, and are a major component of human skin oils. (Wikipedia) De novo biosynthesis of triglycerides is also known as the phosphatidic acid pathway, and it is mainly associated with the liver and adipose tissue. All membrane-localized enzymes are coloured dark green in the image. First, dihydroxyacetone phosphate (or glycerone phosphate) from glycolysis is used by the cytosolic enzyme glycerol-3-phosphate dehydrogenase [NAD(+)] to synthesize sn-glycerol 3-phosphate. Second, the mitochondrial outer membrane enzyme glycerol-3-phosphate acyltransferase esterifies an acyl-group to the sn-1 position of sn-glycerol 3-phosphate to form 1-acyl-sn-glycerol 3-phosphate (lysophosphatidic acid or LPA). The next three steps are localized to the endoplasmic reticulum membrane. The enzyme 1-acyl-sn-glycerol-3-phosphate acyltransferase converts LPA into phosphatidic acid (1,2-diacyl-sn-glycerol 3-phosphate) by esterifying an acyl-group to the sn-2 position of the glycerol backbone. Next, magnesium-dependent phosphatidate phosphatase catalyzes the conversion of phosphatidic acid into diacylglycerol. Last, the enzyme diacylglycerol O-acyltransferase synthesizes triacylglycerol from diacylglycerol and a fatty acyl-CoA.

## Steps
1. NADH + Dihydroxyacetone phosphate + Hydrogen Ion => NAD + Glycerol 3-phosphate; catalysed by Glycerol-3-phosphate dehydrogenase [NAD(+)], cytoplasmic (GPD1)
2. Glycerol 3-phosphate + Adrenoyl-CoA => Coenzyme A + LPA(22:4(7Z,10Z,13Z,16Z)/0:0); catalysed by Glycerol-3-phosphate acyltransferase 1, mitochondrial (GPAM)
3. LPA(22:4(7Z,10Z,13Z,16Z)/0:0) + Erucoyl-CoA => Coenzyme A + PA(22:4(7Z,10Z,13Z,16Z)/22:1(13Z)); catalysed by 1-acyl-sn-glycerol-3-phosphate acyltransferase alpha (AGPAT1)
4. Water + PA(22:4(7Z,10Z,13Z,16Z)/22:1(13Z)) => DG(22:4(7Z,10Z,13Z,16Z)/22:1(13Z)/0:0) + Phosphate; catalysed by Phosphatidate phosphatase LPIN1 (LPIN1)
5. Eicosapentaenoyl-CoA + DG(22:4(7Z,10Z,13Z,16Z)/22:1(13Z)/0:0) => Coenzyme A + TG(22:4(7Z,10Z,13Z,16Z)/22:1(13Z)/20:5(5Z,8Z,11Z,14Z,17Z)); catalysed by Diacylglycerol O-acyltransferase 1 (DGAT1)

## Linked pathways
Glycolysis via Dihydroxyacetone phosphate

## Proteins
Glycerol-3-phosphate acyltransferase 1, mitochondrial (GPAM, Q9HCL2); Glycerol-3-phosphate dehydrogenase [NAD(+)], cytoplasmic (GPD1, P21695); 1-acyl-sn-glycerol-3-phosphate acyltransferase alpha (AGPAT1, Q99943); Diacylglycerol O-acyltransferase 1 (DGAT1, O75907); Phosphatidate phosphatase LPIN1 (LPIN1, Q14693)

## Metabolites
Adrenoyl-CoA; Coenzyme A; DG(22:4(7Z,10Z,13Z,16Z)/22:1(13Z)/0:0); Dihydroxyacetone phosphate; Eicosapentaenoyl-CoA; Erucoyl-CoA; Glycerol 3-phosphate; Hydrogen Ion; LPA(22:4(7Z,10Z,13Z,16Z)/0:0); NAD; NADH; PA(22:4(7Z,10Z,13Z,16Z)/22:1(13Z)); Phosphate; TG(22:4(7Z,10Z,13Z,16Z)/22:1(13Z)/20:5(5Z,8Z,11Z,14Z,17Z)); Water

## References
PMID 18238778, PMID 21873652, PMID 16214399, PMID 8944226, PMID 24549054, PMID 7772607, PMID 14702039, PMID 17974005

Pathway: De Novo Triacylglycerol Biosynthesis TG(22:4(7Z,10Z,13Z,16Z)/22:1(13Z)/20:5(5Z,8Z,11Z,14Z,17Z)) (SMP0025328, PW026203)